One subsystem of Oscillatoria-nigro-viridis (paromita98/RECONSTRUCTION-OF-GENOME-SCALE-METABOLIC-MODEL), a genome-scale metabolic model of an organism or community that the file does not name: 6 reactions and 3 genes.

1. Dodecanoyl-[acyl-carrier-protein] hydrolase, EC 3.1.2.21
   H2O + Dodecanoyl-ACP -> H+ + ACP + ddca  (cytosol)
   Genes: NC_019729_1_3265960_3268197 or NC_019729_1_4676274_4674046 or NC_019763_1_259536_257080
   KEGG R04014; MetaNetX MNXR108591

2. fatty-acyl-ACP hydrolase, EC 3.1.2.14
   H2O + Decanoyl-ACP -> H+ + ACP + Decanoate  (cytosol)
   KEGG R08158; MetaNetX MNXR111735

3. fatty-acyl-ACP hydrolase, EC 3.1.2.14
   H2O + Myristoyl-ACP -> H+ + ACP + Myristic acid  (cytosol)
   KEGG R08159; MetaNetX MNXR111736

4. fatty-acyl-ACP hydrolase, EC 3.1.2.14
   H2O + Octanoyl-ACP -> H+ + ACP + octanoate  (cytosol)
   KEGG R08157; MetaNetX MNXR111734

5. fatty-acyl-ACP hydrolase, EC 3.1.2.14
   H2O + Octadecanoyl-ACP -> H+ + ACP + ocdca  (cytosol)

6. RXN-9548, EC 3.1.2.14
   H2O + Stearoyl-[acyl-carrier protein] -> H+ + ACP + ocdca  (cytosol)

Subsystem: mycobacterial sulfolipid biosynthesis